One subsystem of halo_metacycmodel_60 (Halo-GEM), a genome-scale metabolic model of an organism that the file does not name: 4 reactions and 5 genes.

1. histidase, EC 4.3.1.3
   L-histidine → ammonium + urocanate  (system)
   Genes: g0497

2. urocanase, EC 4.2.1.49
   urocanate + H2O → 4-imidazolone-5-propanoate  (system)
   Genes: g0496

3. imidazolone-5-propionate hydrolase;imidazole propionase;imidazolonepropionase, EC 3.5.2.7
   4-imidazolone-5-propanoate + H2O → N-formimino-L-glutamate  (system)
   Genes: g0494
   Evidence: PMID 16990261

4. methenyl tetrahydrofolate cyclohydrolase;methenyltetrahydrofolate cyclohydrolase;5,10-methenyltetrahydrofolate 5-hydrolase (decyclizing);5,10-methenyl-tetrahydropteroyl-[gamma-Glu] 5-hydrolase (decyclizing), EC 3.5.4.9
   5-10-METHENYL-THF-GLU-N + H2O ⇌ FORMYL-THF-GLU-N + H+  (system)
   Genes: g2507 or g3915

Genes: g0494, g0497, g0496, g2507, g3915

Subsystem: L-histidine degradation III